Sulfur cycle - Mangrovivirga cuniculi
KEGG pathway fpf01320
Organism: Mangrovivirga cuniculi (Prokaryotes > Bacteria > Bacteroidota > Mangrovivirga)
Projected from a reference pathway through KEGG orthologs, so not all of it need apply to this organism.
Class: Pathway map

Sulfur is one of the six most common chemical elements CHNOPS that constitute living organisms. This map shows a biogeochemical cycle of sulfur compounds and how different microorganisms are responsible for chemical transformations under different environments including atmospheric, hydrospheric and lithospheric environments. Details of chemical reactions and responsible enzymes are shown in map00920 for Sulfur metabolism. Here chemical transformations are represented by KEGG modules, including sulfur reduction from elemental sulfur to hydrogen sulfide by sulfur-reducing bacteria and archaea, sulfide oxidation from hydrogen sulfide to elemental sulfur by sulfur-oxidizing phototrophs, sulfur oxidataion from thiosulfate to sulfate by sulfur-oxidizing chemotrophs, dissimilatory sulfate reduction by sulfate-reducing bacteria and archaea, and assimilatory sulfate reduction by both prokaryotes and eukaryotes excluding animals.

Assimilatory sulfate reduction, sulfate => H2S (module M00176, complete in this genome):
(1) Sulfate => Adenylyl sulfate. ATP + Sulfate <=> Diphosphate + Adenylyl sulfate (R00529, EC 2.7.7.4). Catalysed by sulfate adenylyltransferase subunit 1: DCC35_01170; sulfate adenylyltransferase subunit 2: DCC35_01165.
(2) Adenylyl sulfate => 3'-Phosphoadenylyl sulfate. ATP + Adenylyl sulfate <=> ADP + 3'-Phosphoadenylyl sulfate (R00509, EC 2.7.1.25). Catalysed by adenylylsulfate kinase: cysC (DCC35_01160).
(3) 3'-Phosphoadenylyl sulfate => Sulfite. Thioredoxin + 3'-Phosphoadenylyl sulfate <=> Thioredoxin disulfide + Sulfite + Adenosine 3',5'-bisphosphate (R02021, EC 1.8.4.8). Catalysed by phosphoadenosine phosphosulfate reductase: DCC35_09885, DCC35_15205.
(4) Sulfite => Hydrogen sulfide. Hydrogen sulfide + 6 Oxidized ferredoxin + 3 H2O <=> Sulfite + 6 Reduced ferredoxin + 6 H+ (R00859, EC 1.8.7.1). Catalysed by sulfite reductase (ferredoxin): DCC35_15195.

Further reactions:
Thiosulfate => Tetrathionate. 2 Thiosulfate + 2 Ferricytochrome c <=> Tetrathionate + 2 Ferrocytochrome c (R00029, EC 1.8.2.2). Catalysed by thiosulfate dehydrogenase: DCC35_12075, DCC35_18535, DCC35_18540.

Modules complete in this genome:
Assimilatory sulfate reduction, sulfate => H2S (M00176)
